Organism: Homo sapiens
Category: Metabolite Pathway / Metabolic

Description:
A triglyceride (TG, triacylglycerol, TAG, or triacylglyceride) is an ester derived from glycerol and three fatty acids. Triglycerides are the main constituents of body fat in humans and other animals, as well as vegetable fat. They are also present in the blood to enable the bidirectional transference of adipose fat and blood glucose from the liver, and are a major component of human skin oils. (Wikipedia) De novo biosynthesis of triglycerides is also known as the phosphatidic acid pathway, and it is mainly associated with the liver and adipose tissue. All membrane-localized enzymes are coloured dark green in the image. First, dihydroxyacetone phosphate (or glycerone phosphate) from glycolysis is used by the cytosolic enzyme glycerol-3-phosphate dehydrogenase [NAD(+)] to synthesize sn-glycerol 3-phosphate. Second, the mitochondrial outer membrane enzyme glycerol-3-phosphate acyltransferase esterifies an acyl-group to the sn-1 position of sn-glycerol 3-phosphate to form 1-acyl-sn-glycerol 3-phosphate (lysophosphatidic acid or LPA). The next three steps are localized to the endoplasmic reticulum membrane. The enzyme 1-acyl-sn-glycerol-3-phosphate acyltransferase converts LPA into phosphatidic acid (1,2-diacyl-sn-glycerol 3-phosphate) by esterifying an acyl-group to the sn-2 position of the glycerol backbone. Next, magnesium-dependent phosphatidate phosphatase catalyzes the conversion of phosphatidic acid into diacylglycerol. Last, the enzyme diacylglycerol O-acyltransferase synthesizes triacylglycerol from diacylglycerol and a fatty acyl-CoA.

Proteins:
Glycerol-3-phosphate acyltransferase 1, mitochondrial (GPAM, Q9HCL2); Glycerol-3-phosphate dehydrogenase [NAD(+)], cytoplasmic (GPD1, P21695); 1-acyl-sn-glycerol-3-phosphate acyltransferase alpha (AGPAT1, Q99943); Diacylglycerol O-acyltransferase 1 (DGAT1, O75907); Phosphatidate phosphatase LPIN1 (LPIN1, Q14693)

Metabolites:
Coenzyme A; DG(20:0/12:0/0:0); Dihydroxyacetone phosphate; Docosanoyl-CoA; Eicosanoyl-CoA; Glycerol 3-phosphate; Hydrogen Ion; LPA(20:0/0:0); Lauroyl-CoA; NAD; NADH; PA(20:0/12:0); Phosphate; TG(20:0/12:0/22:0); Water

Reactions and transport:
1. NADH + Dihydroxyacetone phosphate + Hydrogen Ion => NAD + Glycerol 3-phosphate; catalysed by Glycerol-3-phosphate dehydrogenase [NAD(+)], cytoplasmic (GPD1)
2. Eicosanoyl-CoA + Glycerol 3-phosphate => Coenzyme A + LPA(20:0/0:0); catalysed by Glycerol-3-phosphate acyltransferase 1, mitochondrial (GPAM)
3. LPA(20:0/0:0) + Lauroyl-CoA => Coenzyme A + PA(20:0/12:0); catalysed by 1-acyl-sn-glycerol-3-phosphate acyltransferase alpha (AGPAT1)
4. Water + PA(20:0/12:0) => DG(20:0/12:0/0:0) + Phosphate; catalysed by Phosphatidate phosphatase LPIN1 (LPIN1)
5. DG(20:0/12:0/0:0) + Docosanoyl-CoA => Coenzyme A + TG(20:0/12:0/22:0); catalysed by Diacylglycerol O-acyltransferase 1 (DGAT1)

Linked pathways:
Glycolysis via Dihydroxyacetone phosphate

References:
PMID 18238778, PMID 21873652, PMID 16214399, PMID 8944226, PMID 24549054, PMID 7772607, PMID 14702039, PMID 17974005

Pathway: De Novo Triacylglycerol Biosynthesis TG(20:0/12:0/22:0) (SMP0026248, PW027123)